Cholesterol metabolism in Homo sapiens
Subsystem of model_modified (SysBioChalmers/EnzymeConstrained_humanModels), a genome-scale metabolic model of Homo sapiens. It holds 10 reactions and 10 genes.

1. HMR_1437, EC 2.3.3.10
   acetoacetyl-CoA + acetyl-CoA + H2O → CoA + HMG-CoA  (cytosol)
   Genes: HMGCS1

2. HMR_1451, EC 4.1.1.33
   (R)-5-diphosphomevalonate + ATP → ADP + CO2 + isopentenyl-pPP + Pi  (cytosol)
   Genes: MVD

3. HMR_1457, EC 2.5.1.1, 2.5.1.10, 2.5.1.29
   dimethylallyl-PP + isopentenyl-pPP → geranyl-PP + PPi  (cytosol)
   Genes: GGPS1 or FDPS

4. HMR_1460, EC 2.5.1.1, 2.5.1.10, 2.5.1.29
   geranyl-PP + isopentenyl-pPP → farnesyl-PP + PPi  (cytosol)
   Genes: GGPS1 or FDPS

5. HMR_1531, EC 1.14.13.15
   H+ + NADH + O2 + provitamin D3 → 27alpha-hydroxy-7-dehydrocholesterol + H2O + NAD+  (cytosol)
   Genes: CYP27A1

6. HMR_1570, EC 1.3.1.72
   H+ + NADPH + zymosterol → cholestenol + NADP+  (cytosol)
   Genes: DHCR24

7. HMR_1577, EC 4.1.3.4
   HMG-CoA → acetoacetate + acetyl-CoA  (mitochondria)
   Genes: HMGCL

8. HMR_1576, EC 6.2.1.16
   acetoacetate + ATP + CoA → acetoacetyl-CoA + AMP + PPi  (mitochondria)
   Genes: AACS

9. HMR_3105, EC 2.3.1.9
   acetoacetyl-CoA + CoA ⇌ 2 acetyl-CoA  (peroxisome)
   Genes: ACAT2

10. HMR_4630, EC 1.1.1.34
   2 H+ + HMG-CoA + 2 NADPH → (R)-mevalonate + CoA + 2 NADP+  (peroxisome)
   Genes: HMGCR

Genes: HMGCS1, MVD, GGPS1, FDPS, CYP27A1, DHCR24, AACS, HMGCL, ACAT2, HMGCR